One subsystem of P2_A3 (Mvgnu/glyclact), a genome-scale metabolic model of an organism or community that the file does not name: 12 reactions and 14 genes.
The model file names no subsystems; reactions are grouped by the subsystem or pathway that their identifiers have in BiGG, VMH, KEGG or MetaCyc, so a group may be only a fragment of its pathway.

reaction | equation | compartment | EC | gene rule | PMID
Alcohol dehydrogenase (butanol) NADP depnedent | Butanol + NADP+ -> Butanal + H+ + NADPH | cytosol | 1.1.1.-, 1.1.1.1, 1.1.1.188, 1.1.1.2, 1.1.1.21 | - | -
Butanol synthase | Butanal + H+ + NADH <-> 1-Butanol + NAD+ | cytosol | 1.1.1.- | JCDJINHA_01561 or JCDJINHA_01660 or JCDJINHA_01990 or JCDJINHA_02046 or JCDJINHA_03736 | -
Butanol synthase (NADPH) | Butanal + H+ + NADPH -> 1-Butanol + NADP+ | cytosol | 1.1.1.-, 1.1.1.1, 1.1.1.188, 1.1.1.2, 1.1.1.21 | - | -
3-HYDROXYBUTYRATE-DEHYDROGENASE-RXN | (R)-3-Hydroxybutanoate + NAD+ <-> Acetoacetate + H+ + NADH | cytosol | 1.1.1.30 | JCDJINHA_02200 or JCDJINHA_03747 | -
R R  butanediol dehydrogenase | R R 2 3 Butanediol + NAD+ <-> R Acetoin + H+ + NADH | cytosol | 1.1.1.4 | JCDJINHA_03683 | -
Acetoin dehydrogenase | R Acetoin + NAD+ -> Diacetyl + H+ + NADH | cytosol | 1.1.1.303 | JCDJINHA_00833 or JCDJINHA_01870 or JCDJINHA_02083 | -
ACTD_1 | Diacetyl + NADH + H+ -> R Acetoin + NAD+ | cytosol | - | JCDJINHA_00606 | -
Acetoin dehydrogenase | R Acetoin + NADP+ -> Diacetyl + H+ + NADPH | cytosol | - | JCDJINHA_00833 or JCDJINHA_02083 | -
SAOR | Diacetyl + NADH + H+ -> S-acetoin + NAD+ | cytosol | - | JCDJINHA_00606 | -
ARSR | R Acetoin <-> S-acetoin | cytosol | - | - | -
HCO3 equilibration reaction | CO2 + H2O <-> H+ + Bicarbonate | cytosol | 4.2.1.1 | JCDJINHA_02262 or JCDJINHA_03252 (can also be spontaneous) | -
VACOAI_2 | 4 H+ + Vinylacetyl-CoA <-> Crotonyl-CoA | cytosol | - | - | -

Genes: JCDJINHA_00833, JCDJINHA_01870, JCDJINHA_02083, JCDJINHA_00606, JCDJINHA_02200, JCDJINHA_03747, JCDJINHA_03683, JCDJINHA_01561, JCDJINHA_01660, JCDJINHA_01990, JCDJINHA_02046, JCDJINHA_03736, JCDJINHA_02262, JCDJINHA_03252

Subsystem: Butanoate metabolism